KBase model GCF_000828475.1: Lysine biosynthesis
Organism: Methyloceanibacter caenitepidi
8 reactions and 5 genes.
The model file names no subsystems; reactions are grouped by the subsystem or pathway that their identifiers have in BiGG, VMH, KEGG or MetaCyc, so a group may be only a fragment of its pathway.

reaction | equation | compartment | EC | gene rule | PMID
rxn03012_c0: rxn03012 | L-2-Amino-6-oxopimelate => H2O + H+ + tetrahydrodipicolinate | cytosol | 3.5.99.- | - | -
rxn03031_c0: Succinyl-CoA:2,3,4,5-tetrahydropyridine-2,6-dicarboxylate N-succinyltransferase | CoA + N-Succinyl-L-2-amino-6-oxopimelate => H2O + Succinyl-CoA + tetrahydrodipicolinate | cytosol | 2.3.1.117 | GL4_RS03770 | -
rxn01973_c0: N-Succinyl-LL-2,6-diaminoheptanedioate amidohydrolase | H2O + N-Succinyl-L-2,6-diaminopimelate <=> Succinate + LL-2,6-Diaminopimelate | cytosol | 3.5.1.18 | GL4_RS03760 | -
rxn01974_c0: LL-2,6-Diaminoheptanedioate 2-epimerase | LL-2,6-Diaminopimelate <=> meso-2,6-Diaminopimelate | cytosol | 5.1.1.7 | GL4_RS00325 | -
rxn02011_c0: UDP-N-acetylmuramoyl-L-alanyl-D-glutamate:(L)-meso-2,6-diaminoheptanedioate gamma-ligase (ADP-forming) | ATP + meso-2,6-Diaminopimelate + UDP-N-acetylmuramoyl-L-alanyl-D-glutamate => ADP + Phosphate + H+ + UDP-N-acetylmuramoyl-L-alanyl-D-gamma-glutamyl-meso-2-6-diaminopimelate | cytosol | 6.3.2.13 | GL4_RS07580 | -
rxn03164_c0: UDP-N-acetylmuramoyl-L-alanyl-D-glutamyl-meso-2,6-diaminoheptanedioate:D-alanyl-D-alanine ligase(ADP-forming) | ATP + Ala-Ala + UDP-N-acetylmuramoyl-L-alanyl-D-gamma-glutamyl-meso-2-6-diaminopimelate => ADP + Phosphate + H+ + UDP-N-acetylmuramoyl-L-alanyl-D-glutamyl-6-carboxy-L-lysyl-D-alanyl- D-alanine | cytosol | 6.3.2.10, 6.3.2.15 | - | -
rxn00313_c0: meso-2,6-diaminoheptanedioate carboxy-lyase (L-lysine-forming) | H+ + meso-2,6-Diaminopimelate => CO2 + L-Lysine | cytosol | 4.1.1.20 | GL4_RS00020 | -
rxn02929_c0: 2,3,4,5-Tetrahydrodipicolinate:NADP+ oxidoreductase | NADPH + H+ + Dihydrodipicolinate => NADP + tetrahydrodipicolinate | cytosol | 1.3.1.26 | - | -

Genes: GL4_RS00325, GL4_RS07580, GL4_RS00020, GL4_RS03770, GL4_RS03760